A KEGG organism pathway
Organism: Pantoea ananatis LMG 5342 (Prokaryotes > Bacteria > Enterobacteria > Pantoea)
Derived from the reference map by orthology, which does not show that the pathway is active here.

Reaction sequence 1:
(1) Pyruvate => (S)-2-Acetolactate. (S)-2-Acetolactate + CO2 <=> 2 Pyruvate (R00226, EC 2.2.1.6). Catalysed by acetolactate synthase I/II/III large subunit: ilvG (PANA5342_0209), ilvI (PANA5342_3603), budB (PANA5342_p10071); acetolactate synthase I/III small subunit: ilvH (PANA5342_3602); acetolactate synthase II small subunit: ilvM (PANA5342_0210).
(2) (S)-2-Acetolactate <=> 3-Hydroxy-3-methyl-2-oxobutanoic acid (R05071, EC 1.1.1.86). Catalysed by ketol-acid reductoisomerase: fabG1 (PANA5342_0215).
(3) 3-Hydroxy-3-methyl-2-oxobutanoic acid => (R)-2,3-Dihydroxy-3-methylbutanoate. (R)-2,3-Dihydroxy-3-methylbutanoate + NADP+ <=> 3-Hydroxy-3-methyl-2-oxobutanoic acid + NADPH + H+ (R04440, EC 1.1.1.86). Catalysed by ketol-acid reductoisomerase: fabG1.
  Alternative to steps 2-3: (S)-2-Acetolactate => (R)-2,3-Dihydroxy-3-methylbutanoate. (R)-2,3-Dihydroxy-3-methylbutanoate + NADP+ <=> (S)-2-Acetolactate + NADPH + H+ (R04439, EC 1.1.1.86). Catalysed by ketol-acid reductoisomerase: fabG1.
(4) (R)-2,3-Dihydroxy-3-methylbutanoate => 3-Methyl-2-oxobutanoic acid. (R)-2,3-Dihydroxy-3-methylbutanoate <=> 3-Methyl-2-oxobutanoic acid + H2O (R04441, EC 4.2.1.9). Catalysed by dihydroxy-acid dehydratase: ilvD (PANA5342_0212).
(5) 3-Methyl-2-oxobutanoic acid <=> L-Valine. L-Valine + 2-Oxoglutarate <=> 3-Methyl-2-oxobutanoic acid + L-Glutamate (R01214, EC 2.6.1.42). Catalysed by branched-chain amino acid aminotransferase: ilvE (PANA5342_0211).
(6) New starting compound: 2-Oxobutanoate => (S)-2-Aceto-2-hydroxybutanoate. Pyruvate + 2-Oxobutanoate <=> (S)-2-Aceto-2-hydroxybutanoate + CO2 (R08648, EC 2.2.1.6). Catalysed by acetolactate synthase I/II/III large subunit: ilvG, ilvI, budB; acetolactate synthase I/III small subunit: ilvH; acetolactate synthase II small subunit: ilvM.
(7) (S)-2-Aceto-2-hydroxybutanoate <=> (R)-3-Hydroxy-3-methyl-2-oxopentanoate (R05069, EC 1.1.1.86). Catalysed by ketol-acid reductoisomerase: fabG1.
(8) (R)-3-Hydroxy-3-methyl-2-oxopentanoate => (R)-2,3-Dihydroxy-3-methylpentanoate. (R)-2,3-Dihydroxy-3-methylpentanoate + NADP+ <=> (R)-3-Hydroxy-3-methyl-2-oxopentanoate + NADPH + H+ (R05068, EC 1.1.1.86). Catalysed by ketol-acid reductoisomerase: fabG1.
(9) (R)-2,3-Dihydroxy-3-methylpentanoate => (S)-3-Methyl-2-oxopentanoic acid. (R)-2,3-Dihydroxy-3-methylpentanoate <=> (S)-3-Methyl-2-oxopentanoic acid + H2O (R05070, EC 4.2.1.9). Catalysed by dihydroxy-acid dehydratase: ilvD.
(10) (S)-3-Methyl-2-oxopentanoic acid <=> L-Isoleucine. L-Isoleucine + 2-Oxoglutarate <=> (S)-3-Methyl-2-oxopentanoic acid + L-Glutamate (R02199, EC 2.6.1.42). Catalysed by branched-chain amino acid aminotransferase: ilvE.

Reaction sequence 2:
(1) Oxaloacetate + Acetyl-CoA => Citrate. Citrate + CoA <=> Acetyl-CoA + H2O + Oxaloacetate (R00351, EC 2.3.3.1). Catalysed by citrate synthase: gltA (PANA5342_3119).
(2) Citrate => Isocitrate. Citrate <=> cis-Aconitate + H2O (R01325, EC 4.2.1.3). Catalysed by aconitate hydratase: acnA (PANA5342_2120); aconitate hydratase 2 / 2-methylisocitrate dehydratase: acnB (PANA5342_3562). Then: Isocitrate <=> cis-Aconitate + H2O (R01900, EC 4.2.1.3). Catalysed by aconitate hydratase: acnA; aconitate hydratase 2 / 2-methylisocitrate dehydratase: acnB. Alternatively: Citrate <=> Isocitrate (R01324, EC 4.2.1.3). Catalysed by aconitate hydratase: acnA; aconitate hydratase 2 / 2-methylisocitrate dehydratase: acnB.
(3) Isocitrate => 2-Oxoglutarate. Isocitrate + NADP+ <=> Oxalosuccinate + NADPH + H+ (R01899, EC 1.1.1.42). Catalysed by isocitrate dehydrogenase: icdA (PANA5342_2705). Then: Oxalosuccinate <=> 2-Oxoglutarate + CO2 (R00268, EC 1.1.1.42). Catalysed by isocitrate dehydrogenase: icdA. Alternatively: Isocitrate + NADP+ <=> 2-Oxoglutarate + CO2 + NADPH + H+ (R00267, EC 1.1.1.42). Catalysed by isocitrate dehydrogenase: icdA.

Reaction sequence 3:
(1) L-Glutamate => N-Acetyl-L-glutamate. Acetyl-CoA + L-Glutamate <=> CoA + N-Acetyl-L-glutamate (R00259, EC 2.3.1.1). Catalysed by amino-acid N-acetyltransferase: argA (PANA5342_0927).
(2) N-Acetyl-L-glutamate => N-Acetyl-L-glutamate 5-phosphate. ATP + N-Acetyl-L-glutamate <=> ADP + N-Acetyl-L-glutamate 5-phosphate (R02649, EC 2.7.2.8). Catalysed by acetylglutamate kinase: argB (PANA5342_0195).
(3) N-Acetyl-L-glutamate 5-phosphate => N-Acetyl-L-glutamate 5-semialdehyde. N-Acetyl-L-glutamate 5-semialdehyde + Orthophosphate + NADP+ <=> N-Acetyl-L-glutamate 5-phosphate + NADPH + H+ (R03443, EC 1.2.1.38). Catalysed by N-acetyl-gamma-glutamyl-phosphate reductase: argC (PANA5342_0194).
(4) N-Acetyl-L-glutamate 5-semialdehyde => N-Acetylornithine. N-Acetylornithine + 2-Oxoglutarate <=> N-Acetyl-L-glutamate 5-semialdehyde + L-Glutamate (R02283, EC 2.6.1.11). Catalysed by acetylornithine/N-succinyldiaminopimelate aminotransferase: PANA5342_0390.
(5) N-Acetylornithine => L-Ornithine. N-Acetylornithine + H2O <=> Acetate + L-Ornithine (R00669, EC 3.5.1.16). Catalysed by acetylornithine deacetylase: argE1 (PANA5342_0193), argE3 (PANA5342_3455).

Reaction sequence 4:
(1) 3-Methyl-2-oxobutanoic acid + Acetyl-CoA => alpha-Isopropylmalate. alpha-Isopropylmalate + CoA <=> Acetyl-CoA + 3-Methyl-2-oxobutanoic acid + H2O (R01213, EC 2.3.3.13). Catalysed by 2-isopropylmalate synthase: leuA1 (PANA5342_2345), leuA3 (PANA5342_3604).
(2) alpha-Isopropylmalate => (2R,3S)-3-Isopropylmalate. alpha-Isopropylmalate <=> 2-Isopropylmaleate + H2O (R03968, EC 4.2.1.33). Catalysed by 3-isopropylmalate/(R)-2-methylmalate dehydratase large subunit: PANA5342_0780, leuC (PANA5342_3606); 3-isopropylmalate/(R)-2-methylmalate dehydratase small subunit: leuD (PANA5342_3607). Then: (2R,3S)-3-Isopropylmalate <=> 2-Isopropylmaleate + H2O (R04001, EC 4.2.1.33). Catalysed by 3-isopropylmalate/(R)-2-methylmalate dehydratase large subunit: PANA5342_0780, leuC; 3-isopropylmalate/(R)-2-methylmalate dehydratase small subunit: leuD.
(3) (2R,3S)-3-Isopropylmalate => 4-Methyl-2-oxopentanoate. (2R,3S)-3-Isopropylmalate + NAD+ <=> (2S)-2-Isopropyl-3-oxosuccinate + NADH + H+ (R04426, EC 1.1.1.85). Catalysed by 3-isopropylmalate dehydrogenase: leuB (PANA5342_3605). Then: 4-Methyl-2-oxopentanoate + CO2 <=> (2S)-2-Isopropyl-3-oxosuccinate (R01652). Non-enzymatic.

Reaction sequence 5 (genes listed for only part of it):
(1) L-Aspartate => 4-Phospho-L-aspartate. ATP + L-Aspartate <=> ADP + 4-Phospho-L-aspartate (R00480, EC 2.7.2.4). Catalysed by aspartate kinase: lysC (PANA5342_4176).
(2) 4-Phospho-L-aspartate => L-Aspartate 4-semialdehyde. L-Aspartate 4-semialdehyde + Orthophosphate + NADP+ <=> 4-Phospho-L-aspartate + NADPH + H+ (R02291, EC 1.2.1.11). Catalysed by aspartate-semialdehyde dehydrogenase: asd (PANA5342_0342), PANA5342_2586.
(3) L-Aspartate 4-semialdehyde => L-2,4-Diaminobutanoate. L-Glutamate + L-Aspartate 4-semialdehyde <=> 2-Oxoglutarate + L-2,4-Diaminobutanoate (R06977, EC 2.6.1.76). Catalysed by diaminobutyrate-2-oxoglutarate transaminase: dat (PANA5342_p10265).
(4) L-2,4-Diaminobutanoate => N(gamma)-Acetyldiaminobutyrate. Reaction R06978. No gene is listed for this step.
(5) N(gamma)-Acetyldiaminobutyrate => Ectoine. Reaction R06979. No gene is listed for this step.

Reaction sequence 6 (genes listed for only part of it):
(1) Pyruvate => (R)-2-Methylmalate. Reaction R07399. No gene is listed for this step.
(2) (R)-2-Methylmalate => 2-Methylmaleate. (R)-2-Methylmalate <=> 2-Methylmaleate + H2O (R03896, EC 4.2.1.35). Catalysed by 3-isopropylmalate/(R)-2-methylmalate dehydratase large subunit: PANA5342_0780, leuC; 3-isopropylmalate/(R)-2-methylmalate dehydratase small subunit: leuD.
(3) 2-Methylmaleate => D-erythro-3-Methylmalate. 2-Methylmaleate + H2O <=> D-erythro-3-Methylmalate (R03898, EC 4.2.1.35). Catalysed by 3-isopropylmalate/(R)-2-methylmalate dehydratase large subunit: PANA5342_0780, leuC; 3-isopropylmalate/(R)-2-methylmalate dehydratase small subunit: leuD.
(4) D-erythro-3-Methylmalate => 2-Oxobutanoate. 2-Oxobutanoate + CO2 + NADH + H+ <=> D-erythro-3-Methylmalate + NAD+ (R00994, EC 1.1.1.85). Catalysed by 3-isopropylmalate dehydrogenase: leuB.

Further reactions:
  2-Oxoglutarate <=> L-Glutamate. L-Alanine + 2-Oxoglutarate <=> Pyruvate + L-Glutamate (R00258, EC 2.6.1.2). Catalysed by alanine-synthesizing transaminase: yfbQ (PANA5342_1418).
  Links 2-Oxoglutarate + L-Phenylalanine and L-Glutamate + Phenylpyruvate. L-Phenylalanine + 2-Oxoglutarate <=> Phenylpyruvate + L-Glutamate (R00694, EC 2.6.1.1). Catalysed by aspartate aminotransferase: PANA5342_2588; aspartate aminotransferase: aspC (PANA5342_2909).
  Links 2-Oxoglutarate + L-Tyrosine and L-Glutamate + 3-(4-Hydroxyphenyl)pyruvate. L-Tyrosine + 2-Oxoglutarate <=> 3-(4-Hydroxyphenyl)pyruvate + L-Glutamate (R00734, EC 2.6.1.1). Catalysed by aspartate aminotransferase: PANA5342_2588; aspartate aminotransferase: aspC.
  2-Oxoglutarate => Succinyl-CoA. 2-Oxoglutarate + CoA + NAD+ <=> Succinyl-CoA + CO2 + NADH + H+ (R08549, EC 1.2.1.105). Catalysed by 2-oxoglutarate dehydrogenase E1 component: sucA (PANA5342_3114); dihydrolipoyl dehydrogenase: lpdA (PANA5342_3565); 2-oxoglutarate dehydrogenase E2 component (dihydrolipoamide succinyltransferase): sucB (PANA5342_3113).
  2-Oxoadipate => Glutaryl-CoA. 2-Oxoadipate + CoA + NAD+ <=> Glutaryl-CoA + CO2 + NADH + H+ (R01933, EC 1.2.1.-). Catalysed by dihydrolipoyl dehydrogenase: lpdA; 2-oxoglutarate dehydrogenase E2 component (dihydrolipoamide succinyltransferase): sucB.
  Pyruvate => Acetyl-CoA. Pyruvate + CoA + NAD+ <=> Acetyl-CoA + CO2 + NADH + H+ (R00209, EC 1.2.1.104). Catalysed by pyruvate dehydrogenase E1 component: aceE (PANA5342_3567); dihydrolipoyl dehydrogenase: lpdA; pyruvate dehydrogenase E2 component (dihydrolipoyllysine-residue acetyltransferase): aceF (PANA5342_3566).
  (S)-2-Acetolactate => (R)-Acetoin. (S)-2-Acetolactate <=> (R)-Acetoin + CO2 (R02948, EC 4.1.1.5). Catalysed by acetolactate decarboxylase: budA (PANA5342_p10070).
  3-Methyl-2-oxobutanoic acid => 2-Methylpropanoyl-CoA. 3-Methyl-2-oxobutanoic acid + CoA + NAD+ <=> 2-Methylpropanoyl-CoA + CO2 + NADH + H+ (R01210, EC 1.2.1.25). Catalysed by dihydrolipoyl dehydrogenase: lpdA.
  2-Oxobutanoate <=> (S)-2-Aminobutanoate. (S)-2-Aminobutanoate + 2-Oxoglutarate <=> 2-Oxobutanoate + L-Glutamate (R10991, EC 2.6.1.42). Catalysed by branched-chain amino acid aminotransferase: ilvE.
  (S)-3-Methyl-2-oxopentanoic acid => (S)-2-Methylbutanoyl-CoA. (S)-3-Methyl-2-oxopentanoic acid + CoA + NAD+ <=> (S)-2-Methylbutanoyl-CoA + CO2 + NADH + H+ (R03171, EC 1.2.1.25). Catalysed by dihydrolipoyl dehydrogenase: lpdA.
  Oxaloacetate <=> L-Aspartate. L-Aspartate + 2-Oxoglutarate <=> Oxaloacetate + L-Glutamate (R00355, EC 2.6.1.1). Catalysed by aspartate aminotransferase: PANA5342_2588; aspartate aminotransferase: aspC.
  alpha-Isopropylmalate => (2R,3S)-3-Isopropylmalate. (2R,3S)-3-Isopropylmalate <=> alpha-Isopropylmalate (R10170, EC 4.2.1.33). Catalysed by 3-isopropylmalate/(R)-2-methylmalate dehydratase large subunit: PANA5342_0780, leuC; 3-isopropylmalate/(R)-2-methylmalate dehydratase small subunit: leuD.
  (2R,3S)-3-Isopropylmalate => 4-Methyl-2-oxopentanoate. (2R,3S)-3-Isopropylmalate + NAD+ <=> 4-Methyl-2-oxopentanoate + CO2 + NADH + H+ (R10052, EC 1.1.1.85). Catalysed by 3-isopropylmalate dehydrogenase: leuB.
  4-Methyl-2-oxopentanoate <=> L-Leucine. L-Leucine + 2-Oxoglutarate <=> 4-Methyl-2-oxopentanoate + L-Glutamate (R01090, EC 2.6.1.42). Catalysed by branched-chain amino acid aminotransferase: ilvE.
  4-Methyl-2-oxopentanoate => 3-Methylbutanoyl-CoA. 4-Methyl-2-oxopentanoate + CoA + NAD+ <=> 3-Methylbutanoyl-CoA + CO2 + NADH + H+ (R01651, EC 1.2.1.25). Catalysed by dihydrolipoyl dehydrogenase: lpdA.
  2-(2'-Methylthio)ethylmalic acid <=> 3-(2'-Methylthio)ethylmalic acid (R08620, EC 4.2.1.170). Catalysed by 3-isopropylmalate/(R)-2-methylmalate dehydratase large subunit: PANA5342_0780, leuC.
  Links 2-Oxo-5-methylthiopentanoic acid and Homomethionine. 2-Oxo-5-methylthiopentanoic acid + L-Amino acid <=> Homomethionine + 2-Oxo acid (R08622, EC 2.6.1.-). Catalysed by branched-chain amino acid aminotransferase: ilvE.
  2-(3'-Methylthio)propylmalic acid <=> 3-(3'-Methylthio)propylmalic acid (R08624, EC 4.2.1.170). Catalysed by 3-isopropylmalate/(R)-2-methylmalate dehydratase large subunit: PANA5342_0780, leuC.
  Links 2-Oxo-6-methylthiohexanoic acid and Dihomomethionine. 2-Oxo-6-methylthiohexanoic acid + L-Amino acid <=> Dihomomethionine + 2-Oxo acid (R08626, EC 2.6.1.-). Catalysed by branched-chain amino acid aminotransferase: ilvE.
  2-(4'-Methylthio)butylmalic acid <=> 3-(4'-Methylthio)butylmalic acid (R08628, EC 4.2.1.170). Catalysed by 3-isopropylmalate/(R)-2-methylmalate dehydratase large subunit: PANA5342_0780, leuC.
  2-(5'-Methylthio)pentylmalic acid <=> 3-(5'-Methylthio)pentylmalic acid (R08634, EC 4.2.1.170). Catalysed by 3-isopropylmalate/(R)-2-methylmalate dehydratase large subunit: PANA5342_0780, leuC.
  2-(6'-Methylthio)hexylmalic acid <=> 3-(6'-Methylthio)hexylmalic acid (R08641, EC 4.2.1.170). Catalysed by 3-isopropylmalate/(R)-2-methylmalate dehydratase large subunit: PANA5342_0780, leuC.
  2-(7'-Methylthio)heptylmalic acid <=> 3-(7'-Methylthio)heptylmalic acid (R08645, EC 4.2.1.170). Catalysed by 3-isopropylmalate/(R)-2-methylmalate dehydratase large subunit: PANA5342_0780, leuC.

This pathway is 2-Oxocarboxylic acid metabolism - Pantoea ananatis LMG 5342.
KEGG pathway plf01210
Class: Pathway map

2-Oxocarboxylic acids, also called 2-oxo acids and alpha-keto acids, are the most elementary set of metabolites that includes pyruvate (2-oxopropanoate), 2-oxobutanoate, oxaloacetate (2-oxosuccinate) and 2-oxoglutarate. This diagram illustrates the architecture of chain extension and modification reaction modules for 2-oxocarboxylic acids. The chain extension module RM001 is a tricarboxylic pathway where acetyl-CoA derived carbon is used to extend the chain length by one. The chain modification modules RM002 (including RM032) and RM033, together with a reductive amination step (RC00006 or RC00036), generate basic and branched-chain amino acids, respectively. The modification module RM030 is used in the biosynthesis of glucosinolates, a class of plant secondary metabolites, for conversion to oxime followed by addition of thio-glucose moiety. Furthermore, the chain extension from 2-oxoadipate to 2-oxosuberate is followed by coenzyme B biosynthesis in methonogenic archaea.

Modules complete in this genome:
  Valine/isoleucine biosynthesis, pyruvate => valine / 2-oxobutanoate => isoleucine (M00019)
  Ornithine biosynthesis, glutamate => ornithine (M00028)
  Citrate cycle, first carbon oxidation, oxaloacetate => 2-oxoglutarate (M00010)
  Citrate cycle, second carbon oxidation, 2-oxoglutarate => oxaloacetate (M00011)
  Leucine biosynthesis, 2-oxoisovalerate => 2-oxoisocaproate (M00432)
  Pyruvate oxidation, pyruvate => acetyl-CoA (M00307)

Related pathways:
  Citrate cycle (TCA cycle); Arginine biosynthesis; Alanine, aspartate and glutamate metabolism; Glycine, serine and threonine metabolism; Cysteine and methionine metabolism; Valine, leucine and isoleucine biosynthesis; Lysine biosynthesis; Lysine degradation; Pyruvate metabolism; Propanoate metabolism; Methane metabolism
